Path2Models BMID000000140478: Reactions with no subsystem (part 4 of 4)
Organism: Coxiella burnetii (strain RSA 331 / Henzerling II)
603 reactions and 288 genes.

reaction | equation | compartment | EC | gene rule | PMID
MNXR61807_i | H2O + protein polypeptide chain ⇌ a peptide | intracellular | 3.4.24.-, 3.4.24.55, 3.4.24.76, 3.4.24.77 | MetaCyc_GI0X_466_MONOMER or MetaCyc_GI0X_1538_MONOMER | -
MNXR61809_i | H2O + a O-sialoglycoprotein ⇌ a peptide | intracellular | 3.4.24.57 | MetaCyc_GI0X_1388_MONOMER | -
MNXR61806_i | H2O + peptidoglycan ⇌ N-acetylmuramate + a peptide | intracellular | 3.4.24.32, 3.5.1.28 | MetaCyc_GI0X_850_MONOMER | -
MNXR61739_i | H2O + a peptide ⇌ an L-amino acid + a peptide | intracellular | 3.4.11.1, 3.4.11.14, 3.4.11.16, 3.4.11.9, 3.4.16.5, 3.4.17.1, 3.4.17.18, 3.4.17.19 | MetaCyc_GI0X_691_MONOMER | -
MNXR7457_i: 2'-Deoxyribonucleoside diphosphate:oxidized-thioredoxin 2'-oxidoreductase | thioredoxin + ribonucleoside diphosphate ⇌ thioredoxin disulfide + H2O + 2'-deoxyribonucleoside diphosphate | intracellular | 1.17.4.1 | MetaCyc_GI0X_1741_MONOMER or MetaCyc_GI0X_1742_MONOMER | -
MNXR64198_i | thioredoxin ⇌ thioredoxin disulfide + 2 e(-) | intracellular | - | - | -
MNXR61487_i | a DNA containing 6-O-methylguanine + peptidyl-cysteine ⇌ DNA (without 6-O-methylguanine) + a protein-S-methyl-L-cysteine | intracellular | 2.1.1.63 | MetaCyc_GI0X_553_MONOMER | -
MNXR49832_i | L-cysteine zwitterion + a [ThiI sulfur-carrier protein]-L-cysteine ⇌ a [ThiI sulfur-carrier protein]-S-sulfanylcysteine + L-alanine zwitterion | intracellular | 2.8.1.7 | MetaCyc_GI0X_1283_MONOMER | -
MNXR24016_i | a ThiI sulfur-carrier protein + AMP + a thiocarboxy-adenylated-[ThiS-Protein] ⇌ a [ThiI sulfur-carrier protein]-S-sulfanylcysteine + a carboxy-adenylated-[ThiS sulfur-carrier protein] | intracellular | - | - | -
MNXR62085_i | H(+) + queuine + a guanine34 in tRNA ⇌ guanine + queuosine at position 34 of a tRNA | intracellular | 2.4.2.29 | MetaCyc_GI0X_867_MONOMER | -
MNXR49556_i | an epoxyqueuosine34 in tRNA ⇌ queuosine at position 34 of a tRNA | intracellular | - | - | -
MNXR24137_i | uracil + an AP(apurinic or apyrimidinic) site created by glycosylic bond cleavage ⇌ a DNA with uracil | intracellular | 3.2.2.27 | MetaCyc_GI0X_958_MONOMER | -
MNXR26369_i | H(+) + UDP-N-acetylmuramoyl-L-alanyl-gamma-D-glutamyl-L-lysyl-D-alanyl-D-alanine(3-) + ADP + phosphate ⇌ ATP + D-alanyl-D-alanine + UDP-N-acetylmuramoyl-L-alanyl-D-gamma-glutamyl-L-lysine(3-) | intracellular | 6.3.2.10 | MetaCyc_GI0X_214_MONOMER | -
MNXR63920_i | H(+) + a peptidoglycan dimer (meso-diaminopimelate containing) + Undecaprenyl diphosphate ⇌ 2 N-acetylmuramoyl-L-alanyl-D-glutamyl-meso-2,6-diaminopimelyl-D-alanyl-D-alanine-diphosphoundecaprenyl-N-acetylglucosamine | intracellular | 2.4.1.129 | MetaCyc_GI0X_207_MONOMER | -
MNXR61525_i | undecaprenyldiphosphonato-N-acetyl-(N-acetylglucosaminyl)muramoyl-L-alanyl-gamma-D-glutamyl-L-lysyl-D-alanyl-D-alanine + peptidoglycan ⇌ peptidoglycan + Undecaprenyl diphosphate | intracellular | 2.4.1.129 | - | -
MNXR61699_i | H2O + peptidoglycan ⇌ N-acetyl-D-glucosamine + a peptidoglycan with cleaved N-acetyl-glucosamine | intracellular | 3.2.1.17 | MetaCyc_GI0X_919_MONOMER | -
MNXR62645_i | H2O + beta-D-GlcpNAc-(1->4)-beta-D-GlcpNAc-(1->4)-beta-D-GlcpNAc ⇌ N-acetyl-D-glucosamine + N,N'-diacetylchitobiose | intracellular | 3.2.1.52 | MetaCyc_GI0X_860_MONOMER | -
MNXR61613_i | pyruvate + 3'-phospho-L-histidine ⇌ a [protein]-L-histidine + phosphoenolpyruvate | intracellular | 2.7.3.9 | MetaCyc_GI0X_1739_MONOMER | -
MNXR19579_i | H(+) + a protein N-phospho-L-histidine + ADP ⇌ ATP + a [protein]-L-histidine | intracellular | 2.7.13.3 | MetaCyc_GI0X_851_MONOMER or MetaCyc_GI0X_1959_MONOMER or MetaCyc_GI0X_1378_MONOMER | -
MNXR444_i | H2O + cis-aconitate(3-) ⇌ D-threo-isocitrate(3-) | intracellular | 4.2.1.3 | MetaCyc_GI0X_1915_MONOMER | -
RXN-14047 | citrate ⇌ D-threo-isocitrate(3-) | intracellular | - | MetaCyc_GI0X_1915_MONOMER | -
MNXR9881_i | 2 H2O + CTP(3-) ⇌ H(+) + 2 H(+) + CMP + 2 phosphate | intracellular | 3.6.1.5 | - | -
MNXR17319_i: R07465 | 2-iminoacetate + C15815 + L-tyrosine zwitterion ⇌ 4-methyl-5-(2-phosphonatooxyethyl)thiazole(2-) | intracellular | - | COXBURSA331_A0440 | -
MNXR17318_i: R07464 | 4-methyl-5-(2-phosphonatooxyethyl)thiazole(2-) ⇌ C15815 + 1-deoxy-D-xylulose 5-phosphate(2-) + L-tyrosine zwitterion | intracellular | - | COXBURSA331_A0440 | -
MNXR22237_i | H2O + an all-trans-retinyl ester ⇌ oleate + all-trans-retinol | intracellular | 3.1.1.1 | MetaCyc_GI0X_108_MONOMER or MetaCyc_GI0X_942_MONOMER | -
MNXR22911_i | H2O + a trans-2-enoyl-CoA ⇌ a (3R)-3-hydroxyacyl-CoA | intracellular | 4.2.1.119 | MetaCyc_GI0X_970_MONOMER or MetaCyc_GI0X_2066_MONOMER | -
MNXR22956_i | a cis-2-enoyl-CoA + H2O ⇌ a (3R)-3-hydroxyacyl-CoA | intracellular | 4.2.1.17 | MetaCyc_GI0X_970_MONOMER or MetaCyc_GI0X_2066_MONOMER | -
MNXR20332_i | a cis-3-enoyl-CoA ⇌ a trans-2-enoyl-CoA | intracellular | 5.3.3.8 | MetaCyc_GI0X_695_MONOMER | -
MNXR37110_i | ATP + an N10-formyl-tetrahydrofolate + L-glutamate ⇌ ADP + an N10-formyl-tetrahydrofolate + phosphate | intracellular | 6.3.2.17 | MetaCyc_GI0X_1059_MONOMER | -
MNXR37935_i | a 5,10-methylene-tetrahydrofolate + ATP + L-glutamate ⇌ a 5,10-methylene-tetrahydrofolate + ADP + phosphate | intracellular | 6.3.2.17 | MetaCyc_GI0X_1059_MONOMER | -
MNXR37108_i | a tetrahydrofolate-glutamate + ATP + L-glutamate ⇌ a tetrahydrofolate-glutamate + ADP + phosphate | intracellular | 6.3.2.17 | MetaCyc_GI0X_1059_MONOMER | -
MNXR22800_i | 2 a biotinylated [BCCP monomer] ⇌ a biotinylated [BCCP dimer] | intracellular | - | - | -
MNXR30608_i: citrate hydroxymutase | isocitrate(3-) ⇌ citrate | intracellular | 4.2.1.3 | COXBURSA331_A1910 | -
MNXR1171_i: citrate oxaloacetate-lyase (forming acetate from the pro-S carboxymethyl group of citrate) | citrate ⇌ acetate + oxaloacetate | intracellular | 4.1.3.6 | COXBURSA331_A1570 | -
MNXR61951_i | H(+) + dTDP + alpha-D-FucNAc4-(1->4)-beta-D-ManNAcA-(1->4)-D-GlcNAc-undecaprenyl diphosphate ⇌ beta-D-ManNAcA-(1->4)-alpha-D-GlcNAc-1-diphospho-ditrans,octacis-undecaprenol + dTDP-4-acetamido-4,6-dideoxy-D-galactose | intracellular | 2.4.1.- | - | -
MNXR61518_i | a dolichyl β-D-mannosyl phosphate + protein polypeptide chain ⇌ a dolichyl phosphate + an O-D-mannosyl-protein | intracellular | 2.4.1.109 | MetaCyc_GI0X_2037_MONOMER | -
MNXR19002_i: D-glycero-beta-D-manno-heptose-7-phosphate aldose-ketose-isomerase | sedoheptulose 7-phosphate(2-) ⇌ D-glycero-D-manno-heptose 7-phosphate | intracellular | 5.3.1.28 | MetaCyc_GI0X_1940_MONOMER | -
MNXR58824_i | H(+) + D-glycero-beta-D-manno-heptose 1,7-bisphosphate + ADP ⇌ D-glycero-D-manno-heptose 7-phosphate + ATP | intracellular | 2.7.1.167 | MetaCyc_GI0X_1843_MONOMER | -
MNXR54127_i: N-Acyl-L-aspartate amidohydrolase | H2O + N-acyl-L-aspartic acid ⇌ L-aspartate(1-) + fatty acid anion | intracellular | 3.5.1.15 | MetaCyc_GI0X_1797_MONOMER | -
MNXR6741_i: Acyl phosphate phosphohydrolase | H(+) + fatty acid anion + phosphate ⇌ acyl monophosphate + H2O | intracellular | 3.6.1.7 | MetaCyc_GI0X_91_MONOMER | -
MNXR55552_i | H(+) + guanosine 3',5'-bis(diphosphate) + AMP ⇌ ATP + GDP(2-) | intracellular | 2.7.6.5 | MetaCyc_GI0X_414_MONOMER | -
MNXR63988_i | H2O + dGDP + an oxidized NrdH glutaredoxin-like protein ⇌ GDP(2-) + a reduced NrdH glutaredoxin-like protein | intracellular | 1.17.4.- | - | -
MNXR62119_i | CDP + an oxidized NrdH glutaredoxin-like protein ⇌ H2O + dCDP + a reduced NrdH glutaredoxin-like protein | intracellular | 1.17.4.- | - | -
MNXR63986_i | UDP + a reduced NrdH glutaredoxin-like protein ⇌ H2O + dUDP + an oxidized NrdH glutaredoxin-like protein | intracellular | 1.17.4.- | - | -
MNXR63987_i | H2O + dADP + an oxidized NrdH glutaredoxin-like protein ⇌ ADP + a reduced NrdH glutaredoxin-like protein | intracellular | 1.17.4.- | - | -
MNXR63873_i | single-stranded DNA ⇌ a short RNA Segment | intracellular | 2.7.7.- | MetaCyc_GI0X_1788_MONOMER | -
MNXR61838_i | ATP + double-stranded DNA ⇌ a negatively supercoiled DNA + ADP + phosphate | intracellular | 5.99.1.3 | MetaCyc_GI0X_5_MONOMER or MetaCyc_GI0X_643_MONOMER | -
MNXR20040_i | a negatively supercoiled DNA ⇌ a relaxed DNA | intracellular | 5.99.1.2 | MetaCyc_GI0X_131_MONOMER or MetaCyc_GI0X_2075_MONOMER or MetaCyc_GI0X_85_MONOMER | -
MNXR37313_i | beta-D-glucose 1-phosphate(2-) ⇌ alpha-D-glucose 1-phosphate(2-) | intracellular | - | - | -
MNXR59286_i: 1,4-alpha-D-Glucan:orthophosphate alpha-D-glucosyltransferase | linear maltodextrin + phosphate ⇌ linear maltodextrin + alpha-D-glucose 1-phosphate(2-) | intracellular | 2.4.1.1 | MetaCyc_GI0X_1214_MONOMER or MetaCyc_GI0X_1223_MONOMER | -
MNXR63885_i | phosphate + alpha-D-glucose ⇌ alpha-D-glucose 1-phosphate(2-) + alpha-D-glucose | intracellular | 2.4.1.1 | MetaCyc_GI0X_1214_MONOMER or MetaCyc_GI0X_1223_MONOMER | -
MNXR14470_i | H2O + nigerose ⇌ 2 alpha-D-glucose | intracellular | 3.2.1.-, 3.2.1.20, 3.2.1.3 | MetaCyc_GI0X_1113_MONOMER or MetaCyc_GI0X_1115_MONOMER or MetaCyc_GI0X_1117_MONOMER or MetaCyc_GI0X_1118_MONOMER | -
MNXR39720_i | H2O + alpha-maltotriose ⇌ beta-maltose + alpha-D-glucose | intracellular | 3.2.1.20 | - | -
MNXR39730_i | beta-D-glucose + alpha-maltotetraose ⇌ alpha-maltotriose + beta-maltose | intracellular | 2.4.1.25 | - | -
MNXR39737_i | alpha-maltotriose + alpha-D-glucose 1-phosphate(2-) ⇌ alpha-maltotetraose + phosphate | intracellular | 2.4.1.1 | MetaCyc_GI0X_1214_MONOMER or MetaCyc_GI0X_1223_MONOMER | -
MNXR37145_i | alpha-maltotetraose + alpha-D-glucose 1-phosphate(2-) ⇌ glycogen + phosphate | intracellular | 2.4.1.1 | MetaCyc_GI0X_1214_MONOMER or MetaCyc_GI0X_1223_MONOMER | -
MNXR61973_i | limit dextrin + alpha-D-glucose 1-phosphate(2-) ⇌ glycogen + phosphate | intracellular | 2.4.1.1 | MetaCyc_GI0X_1214_MONOMER or MetaCyc_GI0X_1223_MONOMER | -
MNXR63884_i | H2O + limit dextrin ⇌ alpha-maltotetraose + a debranched limit dextrin | intracellular | 3.2.1.33 | - | -
MNXR37839_i | alpha-D-glucose 1-phosphate(2-) ⇌ a debranched limit dextrin + phosphate | intracellular | 2.4.1.1 | MetaCyc_GI0X_1214_MONOMER or MetaCyc_GI0X_1223_MONOMER | -
MNXR19762_i | beta-D-glucose + a debranched limit dextrin ⇌ a limit dextrin with short branches + H2O | intracellular | 3.2.1.33 | - | -
MNXR63669_i | limit dextrin ⇌ a limit dextrin with short branches | intracellular | 2.4.1.25 | - | -
MNXR37560_i | a linear malto-oligosaccharide + phosphate ⇌ a linear malto-oligosaccharide + alpha-D-glucose 1-phosphate(2-) | intracellular | 2.4.1.1 | MetaCyc_GI0X_1214_MONOMER or MetaCyc_GI0X_1223_MONOMER | -
MNXR37629_i | a long-linear glucan + phosphate ⇌ a long-linear glucan + alpha-D-glucose 1-phosphate(2-) | intracellular | 2.4.1.1 | MetaCyc_GI0X_1214_MONOMER or MetaCyc_GI0X_1223_MONOMER | -
MNXR20373_i | H(+) + alpha-D-galactose 1-phosphate(2-) + ADP ⇌ ATP + alpha-D-galactose | intracellular | 2.7.1.6 | - | -
MNXR8754_i | beta-D-galactose ⇌ alpha-D-galactose | intracellular | 5.1.3.3, 5.1.3.- | MetaCyc_GI0X_301_MONOMER | -
MNXR15580_i: (S)-4-Hydroxymandelate racemase | (S)-4-hydroxymandelate ⇌ (R)-4-hydroxymandelate | intracellular | 5.1.2.2 | MetaCyc_GI0X_1429_MONOMER | -
MNXR5372_i | H(+) + D-xylulose 5-phosphate(2-) + ADP ⇌ ATP + D-xylulose | intracellular | 2.7.1.17 | MetaCyc_GI0X_1018_MONOMER | -
MNXR32942_i | aldehydo-D-xylose ⇌ D-xylulose | intracellular | 5.3.1.5 | MetaCyc_GI0X_459_MONOMER | -
MNXR62606_i | H2O + Asn-tRNA(Asn) ⇌ 2 H(+) + L-asparagine zwitterion + tRNA(Asn) | intracellular | 3.1.1.29 | MetaCyc_GI0X_2048_MONOMER | -
MNXR63871_i | ADP + single-stranded DNA + phosphate ⇌ a supercoiled duplex DNA + ATP | intracellular | - | MetaCyc_GI0X_416_MONOMER or MetaCyc_GI0X_584_MONOMER or MetaCyc_GI0X_1089_MONOMER or MetaCyc_GI0X_1380_MONOMER | -
MNXR61873_i | H2O + N-substituted aminoacyl-tRNA ⇌ an N-substituted amino acid + polynucleotide | intracellular | 3.1.1.29 | MetaCyc_GI0X_2048_MONOMER | -
MNXR63853_i | polynucleotide ⇌ tRNA containing 5,6-dihydrouridine | intracellular | - | MetaCyc_GI0X_1049_MONOMER | -
MNXR63326_i | H2O + 1D-myo-inositol (2) monophosphate ⇌ myo-inositol + phosphate | intracellular | - | - | -
MNXR37344_i | H2O + myo-inositol monophosphate ⇌ myo-inositol + phosphate | intracellular | 3.1.3.25 | MetaCyc_GI0X_1286_MONOMER | -
MNXR58022_i | H2O + 1D-myo-inositol 6-phosphate(2-) ⇌ myo-inositol + phosphate | intracellular | 3.1.3.25 | - | -
MNXR62244_i | myo-inositol + phosphate ⇌ 1D-myo-inositol (5)-monophosphate + H2O | intracellular | 3.1.3.25 | - | -
MNXR37961_i | H(+) + ADP + lipid A-core ⇌ ADP-L-glycero-beta-D-manno-heptose + galactosyl-(glucosyl)3-(heptosyl)3-Kdo2-lipid A-bisphosphate | intracellular | 2.4.-.- | - | -
MNXR63881_i | H(+) + UDP + galactosyl-(glucosyl)3-(heptosyl)3-Kdo2-lipid A-bisphosphate ⇌ UDP-D-glucose(2-) + galactosyl-(glucosyl)2-(heptosyl)3-Kdo2-lipid A-bisphosphate | intracellular | 2.4.1.58 | - | -
MNXR63880_i | H(+) + UDP + galactosyl-(glucosyl)2-(heptosyl)3-Kdo2-lipid A-bisphosphate ⇌ UDP-D-glucose(2-) + galactosyl-glucosyl-(heptosyl)3-Kdo2-lipid A-bisphosphate | intracellular | 2.4.1.73 | - | -
MNXR63879_i | H(+) + UDP + galactosyl-glucosyl-(heptosyl)3-Kdo2-lipid A-bisphosphate ⇌ UDP-alpha-D-galactose + glucosyl-(heptosyl)3-Kdo2-lipid A-bisphosphate | intracellular | 2.4.1.44 | MetaCyc_GI0X_1118_MONOMER | -
MNXR37957_i | H(+) + ADP + glucosyl-(heptosyl)3-Kdo2-lipid A-bisphosphate ⇌ ATP + glucosyl-(heptosyl)3-Kdo2-lipid A-phosphate | intracellular | 2.7.1.- | - | -
MNXR37956_i | H(+) + ADP + glucosyl-(heptosyl)3-Kdo2-lipid A-phosphate ⇌ ADP-L-glycero-beta-D-manno-heptose + glucosyl-(heptosyl)2-Kdo2-lipid A-phosphate | intracellular | 2.4.-.- | MetaCyc_GI0X_80_MONOMER | -
MNXR37955_i | H(+) + ADP + glucosyl-(heptosyl)2-Kdo2-lipid A-phosphate ⇌ ATP + glucosyl-(heptosyl)2-Kdo2-lipid A | intracellular | 2.7.1.- | - | -
MNXR63878_i | H(+) + UDP + glucosyl-(heptosyl)2-Kdo2-lipid A ⇌ UDP-D-glucose(2-) + (heptosyl)2-Kdo2-lipid A | intracellular | 2.4.1.- | - | -
MNXR37951_i | H(+) + ADP + (heptosyl)2-Kdo2-lipid A ⇌ ADP-L-glycero-beta-D-manno-heptose + heptosyl-Kdo2-lipid A | intracellular | 2.-.-.- | MetaCyc_GI0X_1858_MONOMER | -
MNXR37953_i | 2 H(+) + ADP-L-glycero-beta-D-manno-heptose + Kdo2-lipid A(6-) ⇌ ADP + heptosyl-Kdo2-lipid A | intracellular | 2.4.-.- | - | -
MNXR9193_i | a tRNA pseudouridine32 ⇌ a tRNA uridine32 | intracellular | 5.4.99.28 | MetaCyc_GI0X_1200_MONOMER | -
MNXR9197_i | a 23S rRNA pseudouridine2457 ⇌ a 23S rRNA uridine2457 | intracellular | 5.4.99.20 | MetaCyc_GI0X_1200_MONOMER | -
MNXR9199_i | a pseudouridine2605 in 23S rRNA ⇌ a 23S rRNA uridine2605 | intracellular | 5.4.99.22 | MetaCyc_GI0X_1046_MONOMER or MetaCyc_GI0X_1200_MONOMER | -
MNXR21745_i | a 23S rRNA pseudouridine955/2504/2580 ⇌ a 23S rRNA uridine955/2504/2580 | intracellular | 5.4.99.24 | MetaCyc_GI0X_601_MONOMER or MetaCyc_GI0X_1200_MONOMER | -
MNXR9198_i | a 23S rRNA pseudouridine2604 ⇌ a uridine2604 in 23S rRNA | intracellular | 5.4.99.21 | MetaCyc_GI0X_1200_MONOMER | -
MNXR21744_i | a 23S rRNA pseudouridine1911/1915/1917 ⇌ a 23S rRNA uridine1911/1915/1917 | intracellular | 5.4.99.23 | MetaCyc_GI0X_1200_MONOMER | -
MNXR37040_i: beta-Lactamhydrolase | beta-lactam + H2O ⇌ a substituted β-amino acid | intracellular | 3.5.2.6 | MetaCyc_GI0X_1150_MONOMER | -
MNXR61974_i | H(+) + 2,4-dinitrophenyl-S-glutathione + Cl(-) ⇌ 1-chloro-2,4-dinitrobenzene + glutathione | intracellular | 2.5.1.18 | MetaCyc_GI0X_1138_MONOMER | -
MNXR63158_i | glutathione + 4-hydroxynon-2-enal ⇌ 4-hydroxy-2-nonenal-glutathione conjugate | intracellular | 2.5.1.18 | MetaCyc_GI0X_1138_MONOMER | -
MNXR20437_i | glutathione + RX ⇌ HX + a glutathione-toxin conjugate | intracellular | 2.5.1.18 | MetaCyc_GI0X_1138_MONOMER | -
MNXR49662_i | cellodextrin ⇌ cellulose + H2O | intracellular | 3.2.1.4 | MetaCyc_GI0X_1113_MONOMER or MetaCyc_GI0X_1115_MONOMER or MetaCyc_GI0X_1117_MONOMER or MetaCyc_GI0X_1118_MONOMER | -
MNXR4863_i | H(+) + H2O + 2-(sulfomethyl)thiazolidine-4-carboxylate ⇌ sulfoacetaldehyde + L-cysteine zwitterion | intracellular | - | - | -
MNXR21031_i | (5-hydroxyindol-3-yl)acetaldehyde + L-cysteine zwitterion ⇌ 5-hydroxyindole thiazolidine carboxylate + H2O | intracellular | - | - | -
MNXR24217_i | a peptidoglycan polymer ⇌ a peptidoglycan polymer with GlcNAc end + a peptidoglycan polymer with 1,6-anhydromuropeptide end | intracellular | 3.2.1.- | MetaCyc_GI0X_667_MONOMER or MetaCyc_GI0X_1025_MONOMER | -
MNXR22021_i | H2O + salicyl-6-hydroxy-2-cyclohexene-on-oyl ⇌ H(+) + salicyl alcohol + 6-hydroxy-2-cyclohexen-one-carboxylate | intracellular | 3.1.1.1 | MetaCyc_GI0X_108_MONOMER or MetaCyc_GI0X_942_MONOMER | -
MNXR22022_i | H2O + benzyl-6-hydroxy-2-cyclohexene-on-oyl ⇌ H(+) + benzyl alcohol + 6-hydroxy-2-cyclohexen-one-carboxylate | intracellular | 3.1.1.1 | MetaCyc_GI0X_108_MONOMER or MetaCyc_GI0X_942_MONOMER | -
MNXR24194_i | a DNA segment ⇌ a DNA segment in reverse orientation | intracellular | 5.99.1.- | MetaCyc_GI0X_888_MONOMER | -
MNXR24190_i | a 3' half-tRNA molecule with a hydroxyl on its 5' end ⇌ a ligated tRNA | intracellular | 6.5.1.- | MetaCyc_GI0X_876_MONOMER | -
MNXR24228_i | GlcNAc-1,6-anhMurNAc-L-Ala-γ-D-Glu-DAP-D-Ala + H2O ⇌ N-acetyl-β-D-glucosamine(anhydrous)-N-acetylmuramate + L-alanyl-gamma-D-glutamyl-meso-diaminopimelate-D-alanine | intracellular | 3.5.1.28 | MetaCyc_GI0X_850_MONOMER | -
MNXR63890_i | N-acetyl-beta-D-glucosamine + 1,6-anhydro-N-acetyl-beta-muramate ⇌ N-acetyl-β-D-glucosamine(anhydrous)-N-acetylmuramate + H2O | intracellular | 3.2.1.52 | MetaCyc_GI0X_860_MONOMER | -
MNXR63918_i | H2O + 3-trans,5-cis-tetradecadienoyl-CoA ⇌ H(+) + CoA + 3-trans,5-cis-tetradecadienoate | intracellular | 3.1.2.- | - | -
MNXR63919_i | 3-trans,5-cis-tetradecadienoyl-CoA ⇌ 2-trans,5-cis-tetradecadienoyl-CoA | intracellular | - | - | -
MNXR24269_i | H2O + 2-trans,5-cis-tetradecadienoyl-CoA ⇌ 3-hydroxy-5-cis-tetradecenoyl-CoA | intracellular | - | MetaCyc_GI0X_970_MONOMER or MetaCyc_GI0X_2066_MONOMER | -
MNXR49336_i | peptidylproline (ω = 180) ⇌ peptidylproline (ω = 0) | intracellular | 5.2.1.8 | MetaCyc_GI0X_104_MONOMER or MetaCyc_GI0X_750_MONOMER or MetaCyc_GI0X_1220_MONOMER | -
MNXR300_i: D-arabinose-5-phosphate aldose-ketose-isomerase | D-arabinose 5-phosphate ⇌ D-ribulose 5-phosphate(2-) | intracellular | 5.3.1.13 | MetaCyc_GI0X_1208_MONOMER | -
MNXR24216_i | 3-methyladenine + a DNA containing a purinic site ⇌ a DNA with alkylated adenine + H2O | intracellular | 3.2.2.20 | MetaCyc_GI0X_498_MONOMER | -
MNXR24324_i | AMP + RNase II substrate with no poly-A tail ⇌ RNase II poly-A substrate mRNA | intracellular | 3.1.13.1 | MetaCyc_GI0X_600_MONOMER | -
MNXR20792_i | (S)-4,5-dihydroxypentane-2,3-dione ⇌ (2S,4S)-2-methyl-2,4-dihydroxydihydrofuran-3-one | intracellular | - | - | -
MNXR20794_i | H2O + (2S,4S)-2-methyl-2,4-dihydroxydihydrofuran-3-one ⇌ (2S,4S)-2-methyl-2,3,3,4-tetrahydroxytetrahydrofuran | intracellular | - | - | -
MNXR61962_i | D-glucopyranose ⇌ keto-D-fructose | intracellular | 5.3.1.5 | MetaCyc_GI0X_459_MONOMER | -
MNXR62124_i | (S)-4,5-dihydroxypentane-2,3-dione ⇌ (2R,4S)-2-methyl-2,4-dihydroxydihydrofuran-3-one | intracellular | - | - | -
MNXR62125_i | H2O + (2R,4S)-2-methyl-2,4-dihydroxydihydrofuran-3-one ⇌ (2R,4S)-2-methyltetrahydrofuran-2,3,3,4-tetrol | intracellular | - | - | -
MNXR20475_i | H(+) + a kanamycin-3-phosphate + ADP ⇌ kanamycins + ATP | intracellular | 2.7.1.95 | MetaCyc_GI0X_519_MONOMER | -
MNXR63002_i | 2-Hydroxy-2,4-pentadienoate ⇌ (3Z)-2-oxopent-3-enoate | intracellular | - | - | -
MNXR21150_i | CoA + VC0771-MONOMER ⇌ CPLX-7944 + adenosine 3',5'-bisphosphate | intracellular | - | MetaCyc_GI0X_319_MONOMER | -
MNXR965_i: Adenosine 3',5'-bisphosphate 3'-phosphohydrolase | H2O + adenosine 3',5'-bisphosphate ⇌ AMP + phosphate | intracellular | 3.1.3.7 | MetaCyc_GI0X_717_MONOMER or MetaCyc_GI0X_826_MONOMER | -
MNXR20334_i | CoA + an apo aryl-carrier protein + APO-ENTB ⇌ ENTB-CPLX + a holo aryl-carrier protein + adenosine 3',5'-bisphosphate | intracellular | - | MetaCyc_GI0X_319_MONOMER | -
MNXR48354_i | a tRNA pseudouridine38-40 ⇌ a tRNA uridine38-40 | intracellular | 5.4.99.12 | MetaCyc_GI0X_1603_MONOMER or MetaCyc_GI0X_1061_MONOMER | -
MNXR8202_i: fluoroacetaldehyde:L-threonine aldehydetransferase | 4-fluoro-L-threonine zwitterion + acetaldehyde ⇌ L-threonine zwitterion + fluoroacetaldehyde | intracellular | 2.2.1.8 | - | -
MNXR1047_i | 2 H2O + acetaldehyde ⇌ hydrogen peroxide + ethanol | intracellular | 1.11.1.6 | MetaCyc_GI0X_389_MONOMER | -
MNXR20037_i | a cis-Δ3-decenoyl-[acp] ⇌ a trans-Δ2-decenoyl-[acp] | intracellular | 5.3.3.14 | - | -
MNXR59119_i: ATP:protein phosphotransferase | ATP + protein polypeptide chain ⇌ a phosphoprotein + ADP | intracellular | 2.7.1.13, 2.7.11.1, 2.7.11.10, 2.7.11.11, 2.7.11.12, 2.7.11.13, 2.7.11.17, 2.7.11.21, 2.7.11.22, 2.7.11.24, 2.7.11.25, 2.7.11.30, 2.7.11.8, 2.7.11.9, 2.7.12.1, 2.7.12.2 | MetaCyc_GI0X_1214_MONOMER or MetaCyc_GI0X_266_MONOMER | -
MNXR23223_i | 2 H(+) + 24-methyldesmosterol ⇌ 24-epi-campesterol | intracellular | 1.3.-.- | - | -
MNXR62415_i | H2O + an N-acetyl-D-galactosalaminyl-[glycoprotein] ⇌ Polysaccharide + N-acetyl-beta-D-galactosamine | intracellular | 3.2.1.52 | MetaCyc_GI0X_860_MONOMER | -
MNXR61712_i | an N-acetyl-β-D-hexosaminide + H2O ⇌ an N-acetyl-β-D-hexosamine + A | intracellular | 3.2.1.52 | MetaCyc_GI0X_860_MONOMER | -
MNXR21687_i | 5'-deoxy-5'-fluoroadenosine + phosphate ⇌ 5-fluoro-5-deoxy-D-ribose-1-phosphate + adenine | intracellular | 2.4.2.1 | MetaCyc_GI0X_2192_MONOMER | -
MNXR21667_i | 5'-chloro-5'-deoxyadenosine + phosphate ⇌ 5-chloro-5-deoxyribose 1-phosphate + adenine | intracellular | 2.4.2.1 | MetaCyc_GI0X_2192_MONOMER | -
MNXR2316_i | (6R)-5,10-methenyltetrahydrofolate + ADP + phosphate ⇌ (6S)-5-formyltetrahydrofolate(2-) + ATP | intracellular | 6.3.3.2 | MetaCyc_GI0X_127_MONOMER | -
MNXR24138_i | a DNA containing a apyrimidinic site ⇌ a damaged DNA pyrimidine | intracellular | 4.2.99.18 | MetaCyc_GI0X_1890_MONOMER | -
MNXR20028_i | a 3'-terminal unsaturated sugar + a 5'-phosphopolynucleotide ⇌ a DNA containing abasic site | intracellular | 4.2.99.18 | MetaCyc_GI0X_1890_MONOMER | -
MNXR62226_i | glycolaldehyde + 2-amino-6-(hydroxymethyl)-7,8-dihydropteridin-4-ol ⇌ 7,8-dihydromonapterin | intracellular | 4.1.2.25 | MetaCyc_GI0X_114_MONOMER | -
MNXR37677_i | purine ribonucleoside + arsenate(2-) ⇌ ribose-1-arsenate + purine nucleobase | intracellular | 2.4.2.1 | MetaCyc_GI0X_2192_MONOMER | -
RXN-14029 | a purine 2'-deoxyribonucleoside: + phosphate ⇌ purine nucleobase + 2-deoxy-alpha-D-ribose 1-phosphate(2-) | intracellular | - | MetaCyc_GI0X_2192_MONOMER | -
MNXR37237_i | purine ribonucleoside + phosphate ⇌ alpha-D-ribose 1-phosphate(2-) + purine nucleobase | intracellular | 2.4.2.1 | MetaCyc_GI0X_2192_MONOMER | -
MNXR726_i: ATP:1,6-anhydro-N-acetylmuramate 6-phosphotransferase | H2O + 1,6-anhydro-N-acetyl-beta-muramate + ATP ⇌ H(+) + N-acetyl-beta-muramate 6-phosphate + ADP | intracellular | 2.7.1.170 | MetaCyc_GI0X_270_MONOMER | -
MNXR59230_i: aryl-sulfate sulfohydrolase | H(+) + phenol + sulfate ⇌ aryl sulfate + H2O | intracellular | 3.1.6.1 | MetaCyc_GI0X_169_MONOMER or MetaCyc_GI0X_172_MONOMER | -
RXN-14026 | CMP + H2O ⇌ cytidine + phosphate | intracellular | - | MetaCyc_GI0X_1382_MONOMER | -
MNXR19655_i | DNA combined with exogenous DNA to form a recombinational junction ⇌ resolution of recombinational junction formation of two intact strands | intracellular | 3.1.22.4 | MetaCyc_GI0X_1758_MONOMER | -
MNXR21330_i | H2O + 4-coumaroyl-CoA ⇌ 3-(4-hydroxyphenyl)-3-hydroxy-propionyl-CoA | intracellular | 4.2.1.17 | MetaCyc_GI0X_970_MONOMER or MetaCyc_GI0X_2066_MONOMER | -
BIOMASS_REACTION | glycine + L-tyrosine zwitterion + L-aspartate(1-) + L-lysinium(1+) + L-threonine zwitterion + L-isoleucine zwitterion + L-leucine zwitterion + L-valine zwitterion + L-argininium(1+) + L-asparagine zwitterion + glutamate(1-) + L-glutamine zwitterion + L-proline + L-histidine zwitterion + L-alanine zwitterion + L-serine + L-cysteine zwitterion + L-methionine zwitterion + L-phenylalanine + L-tryptophan zwitterion + AMP + GMP(3-) + CMP + UMP(2-) + dAMP + dGMP(2-) + dCMP(2-) + dTMP + glycogen + ATP → ADP + phosphate + biomass | biomass | - | - | -
MNXR23192_i | H(+) + HSO(3)(-) ⇌ HSO(3)(-) | intracellular | - | - | -
MNXR19827_i | polypeptide ⇌ 2 polypeptide | intracellular | 3.4.11.-, 3.4.11.2, 3.4.21.- | MetaCyc_GI0X_450_MONOMER | -